One subsystem of Path2Models BMID000000142353, a genome-scale metabolic model of Staphylococcus aureus (strain MRSA ST398 / isolate S0385): 1 reaction and 3 genes.
The model assigns no subsystems; reactions are grouped by the KEGG pathway of their KEGG reaction, so a group may be only a fragment of its pathway. Arrows are two-way because the pipeline did not curate directions.

reaction | equation | compartment | EC | gene rule | PMID
R07671 | ascorbate + Protein N(pi)-phospho-L-histidine <-> Protein histidine + L-ascorbate-6-phosphate | intracellular | 2.7.1.69 | SAPIG0410 or SAPIG0411 or SAPIG0412 | -

Genes: SAPIG0410, SAPIG0411, SAPIG0412

Subsystem: Ascorbate and aldarate metabolism